One subsystem of KBase model GCF_000010785.1, a genome-scale metabolic model of Hydrogenobacter thermophilus TK-6: 9 reactions and 8 genes.
The model file names no subsystems; reactions are grouped by the subsystem or pathway that their identifiers have in BiGG, VMH, KEGG or MetaCyc, so a group may be only a fragment of its pathway.

reaction | equation | compartment | EC | gene rule | PMID
Nicotinamide amidohydrolase | H2O + Nicotinamide → NH3 + Niacin | cytosol | 3.5.1.19, 3.5.1.4 | HTH_RS01680 | -
Nicotinate D-ribonucleotide:diphosphate phosphoribosyltransferase | PPi + Nicotinate ribonucleotide ⇌ PRPP + Niacin | cytosol | 2.4.2.11 | HTH_RS06520 | -
Nicotinate-nucleotide:pyrophosphate phosphoribosyltransferase (carboxylating) | H+ + PRPP + Quinolinate → CO2 + PPi + Nicotinate ribonucleotide | cytosol | 2.4.2.19 | HTH_RS03210 | -
ATP:nicotinamide-nucleotide adenylyltransferase | ATP + Nicotinate ribonucleotide ⇌ PPi + Deamido-NAD | cytosol | 2.7.7.1, 2.7.7.18 | HTH_RS07610 | -
Deamido-NAD+:L-glutamine amido-ligase (AMP-forming) | H2O + ATP + L-Glutamine + Deamido-NAD → NAD + PPi + AMP + L-Glutamate + 2 H+ | cytosol | 6.3.5.1 | HTH_RS02150 | -
deamido-NAD+:ammonia ligase (AMP-forming) | ATP + NH3 + Deamido-NAD → NAD + PPi + AMP + 2 H+ | cytosol | 6.3.1.5, 6.3.5.1 | HTH_RS02150 | -
ATP:NAD+ 2'-phosphotransferase | ATP + NAD ⇌ NADP + ADP + H+ | cytosol | 2.7.1.23 | HTH_RS00430 | -
L-aspartate:oxygen oxidoreductase | O2 + L-Aspartate → H2O2 + H+ + Iminoaspartate | cytosol | 1.4.3.16 | HTH_RS01635 | -
glycerone phosphate:iminosuccinate alkyltransferase (cyclizing) | Glycerone-phosphate + Iminoaspartate → 2 H2O + Phosphate + Quinolinate | cytosol | 2.5.1.72 | HTH_RS00355 | -

Subsystem: Nicotinate and nicotinamide metabolism